A KEGG organism pathway
Organism: Alternaria alternata (Eukaryotes > Fungi > Ascomycetes > Dothideomycetes) (part 2 of 2)
Derived from the reference map by orthology, which does not show that the pathway is active here.

## Further reactions
  (S)-4-Amino-5-oxopentanoate <=> 5-Aminolevulinate. 5-Aminolevulinate <=> (S)-4-Amino-5-oxopentanoate (R02272, EC 5.4.3.8). Catalysed by glutamate-1-semialdehyde 2,1-aminomutase: CC77DRAFT_792713.
  5-Aminolevulinate <=> Porphobilinogen. 2 5-Aminolevulinate <=> Porphobilinogen + 2 H2O (R00036, EC 4.2.1.24). Catalysed by porphobilinogen synthase: CC77DRAFT_555251.
  Porphobilinogen <=> Hydroxymethylbilane. 4 Porphobilinogen + H2O <=> Hydroxymethylbilane + 4 Ammonia (R00084, EC 2.5.1.61). Catalysed by hydroxymethylbilane synthase: CC77DRAFT_1018015.
  Hydroxymethylbilane <=> Uroporphyrinogen III. Hydroxymethylbilane <=> Uroporphyrinogen III + H2O (R03165, EC 4.2.1.75). Catalysed by uroporphyrinogen-III synthase: CC77DRAFT_468041.
  Uroporphyrinogen III <=> Precorrin 2. 2 S-Adenosyl-L-methionine + Uroporphyrinogen III <=> 2 S-Adenosyl-L-homocysteine + Precorrin 2 (R03194, EC 2.1.1.107). Catalysed by uroporphyrin-III C-methyltransferase: CC77DRAFT_6163.
  Precorrin 2 <=> Sirohydrochlorin. Precorrin 2 + NAD+ <=> Sirohydrochlorin + NADH + H+ (R03947, EC 1.3.1.76). Catalysed by precorrin-2 dehydrogenase / sirohydrochlorin ferrochelatase: CC77DRAFT_938306.
  Isocitrate <=> Glyoxylate. Isocitrate <=> Succinate + Glyoxylate (R00479, EC 4.1.3.1). Catalysed by isocitrate/methylisocitrate lyase: CC77DRAFT_926396, CC77DRAFT_926519, CC77DRAFT_931413.
  Isocitrate <=> 2-Oxoglutarate. Isocitrate + NAD+ <=> 2-Oxoglutarate + CO2 + NADH + H+ (R00709, EC 1.1.1.41). Catalysed by isocitrate dehydrogenase (NAD+): CC77DRAFT_1020065, CC77DRAFT_1062539.
  3-Phospho-D-glycerate <=> 3-Phosphonooxypyruvate. 3-Phospho-D-glycerate + NAD+ <=> 3-Phosphonooxypyruvate + NADH + H+ (R01513, EC 1.1.1.95). Catalysed by D-3-phosphoglycerate dehydrogenase / 2-oxoglutarate reductase: CC77DRAFT_1050807, CC77DRAFT_599756.
  D-Fructose 6-phosphate <=> D-Erythrose 4-phosphate. D-Fructose 6-phosphate + Orthophosphate <=> Acetyl phosphate + D-Erythrose 4-phosphate + H2O (R00761, EC 4.1.2.22). Catalysed by xylulose-5-phosphate/fructose-6-phosphate phosphoketolase: CC77DRAFT_943220.
  D-Ribose 5-phosphate <=> 5-Phospho-alpha-D-ribose 1-diphosphate. ATP + D-Ribose 5-phosphate <=> AMP + 5-Phospho-alpha-D-ribose 1-diphosphate (R01049, EC 2.7.6.1). Catalysed by ribose-phosphate pyrophosphokinase: CC77DRAFT_1016442, CC77DRAFT_298211, CC77DRAFT_938564.
  L-Pipecolate <=> (S)-2,3,4,5-Tetrahydropyridine-2-carboxylate. L-Pipecolate + Oxygen <=> (S)-2,3,4,5-Tetrahydropyridine-2-carboxylate + Hydrogen peroxide (R02204, EC 1.5.3.7). Catalysed by sarcosine oxidase / L-pipecolate oxidase: CC77DRAFT_1008661, CC77DRAFT_1024170, CC77DRAFT_1031010, CC77DRAFT_304340, CC77DRAFT_530327, CC77DRAFT_578025, CC77DRAFT_955194.
  Hydrogen sulfide + O-Acetyl-L-serine <=> Acetate + L-Cysteine. O-Acetyl-L-serine + Hydrogen sulfide <=> L-Cysteine + Acetate (R00897, EC 2.5.1.47). Catalysed by cysteine synthase: CC77DRAFT_1038991, CC77DRAFT_933768; O-acetylhomoserine/O-acetylserine sulfhydrylase: CC77DRAFT_1022955, CC77DRAFT_1080488.
  L-Serine <=> 5,10-Methylenetetrahydromethanopterin. L-Serine + 5,6,7,8-Tetrahydromethanopterin <=> 5,10-Methylenetetrahydromethanopterin + Glycine + H2O (R09099, EC 2.1.2.1). Catalysed by glycine hydroxymethyltransferase: CC77DRAFT_1038205, CC77DRAFT_996946.
  2-Phospho-D-glycerate <=> 3-Phospho-D-glycerate (R01518, EC 5.4.2.12). Catalysed by 2,3-bisphosphoglycerate-independent phosphoglycerate mutase: CC77DRAFT_1037772.
  alpha-D-Glucose 6-phosphate <=> beta-D-Fructose 6-phosphate (R02740, EC 5.3.1.9). Catalysed by glucose-6-phosphate isomerase: CC77DRAFT_636933.
  Phenylacetic acid <=> 2-Hydroxyphenylacetate. Phenylacetic acid + [Reduced NADPH---hemoprotein reductase] + Oxygen <=> 2-Hydroxyphenylacetate + [Oxidized NADPH---hemoprotein reductase] + H2O (R05487, EC 1.14.14.54). Catalysed by phenylacetate 2-hydroxylase: CC77DRAFT_1030168, CC77DRAFT_779096.
  Homogentisate <=> 4-Maleylacetoacetate. Homogentisate + Oxygen <=> 4-Maleylacetoacetate (R02519, EC 1.13.11.5). Catalysed by homogentisate 1,2-dioxygenase: CC77DRAFT_1043610, CC77DRAFT_1067544, CC77DRAFT_932428.
  4-Maleylacetoacetate <=> 4-Fumarylacetoacetate (R03181, EC 5.2.1.2). Catalysed by maleylacetoacetate isomerase: CC77DRAFT_973265.
  2,5-Dihydroxybenzoate <=> Maleylpyruvate. 2,5-Dihydroxybenzoate + Oxygen <=> Maleylpyruvate (R02656, EC 1.13.11.4). Catalysed by gentisate 1,2-dioxygenase: CC77DRAFT_1003130.
  3-Fumarylpyruvate <=> Fumarate + Pyruvate. 3-Fumarylpyruvate + H2O <=> Fumarate + Pyruvate (R01085, EC 3.7.1.5). Catalysed by acylpyruvate hydrolase: CC77DRAFT_1024420.
  Benzoate <=> 4-Hydroxybenzoate. Benzoate + [Reduced NADPH---hemoprotein reductase] + Oxygen <=> 4-Hydroxybenzoate + [Oxidized NADPH---hemoprotein reductase] + H2O (R01295, EC 1.14.14.92). Catalysed by benzoate 4-monooxygenase: CC77DRAFT_933446.
  Formate <=> CO2. Formate + NAD+ <=> H+ + CO2 + NADH (R00519, EC 1.17.1.9). Catalysed by formate dehydrogenase: CC77DRAFT_1022959.
  Formaldehyde <=> S-(Hydroxymethyl)glutathione. Glutathione + Formaldehyde <=> S-(Hydroxymethyl)glutathione (R06982, EC 4.4.1.22). Catalysed by S-(hydroxymethyl)glutathione synthase: CC77DRAFT_1024765.
  S-(Hydroxymethyl)glutathione <=> S-Formylglutathione. S-(Hydroxymethyl)glutathione + NAD+ <=> S-Formylglutathione + NADH + H+ (R06983, EC 1.1.1.284). Catalysed by S-(hydroxymethyl)glutathione dehydrogenase / alcohol dehydrogenase: CC77DRAFT_1023456.
  S-Formylglutathione <=> Formate. S-Formylglutathione + H2O <=> Formate + Glutathione (R00527, EC 3.1.2.12). Catalysed by S-formylglutathione hydrolase: CC77DRAFT_1003962.
  5-Methyltetrahydrofolate <=> 5,10-Methylenetetrahydrofolate. 5-Methyltetrahydrofolate + NADP+ <=> 5,10-Methylenetetrahydrofolate + NADPH + H+ (R01224, EC 1.5.1.53). Catalysed by methylenetetrahydrofolate reductase (NADPH): CC77DRAFT_1092254, CC77DRAFT_958941.
  D-Gluconic acid <=> 6-Phospho-D-gluconate. ATP + D-Gluconic acid <=> ADP + 6-Phospho-D-gluconate (R01737, EC 2.7.1.12). Catalysed by gluconokinase: CC77DRAFT_594108.
  2-Dehydro-3-deoxy-D-gluconate <=> (4S)-4,6-Dihydroxy-2,5-dioxohexanoate. 2-Dehydro-3-deoxy-D-gluconate + NAD+ <=> (4S)-4,6-Dihydroxy-2,5-dioxohexanoate + NADH + H+ (R01542, EC 1.1.1.127). Catalysed by 2-dehydro-3-deoxy-D-gluconate 5-dehydrogenase: CC77DRAFT_1044062.
  L-Aspartate 4-semialdehyde <=> (2S,4S)-4-Hydroxy-2,3,4,5-tetrahydrodipicolinate. L-Aspartate 4-semialdehyde + Pyruvate <=> (2S,4S)-4-Hydroxy-2,3,4,5-tetrahydrodipicolinate + H2O (R10147, EC 4.3.3.7). Catalysed by 4-hydroxy-tetrahydrodipicolinate synthase: CC77DRAFT_8552.
  Xanthine <=> Urate. Xanthine + NAD+ + H2O <=> Urate + NADH + H+ (R02103, EC 1.17.1.4). Catalysed by xanthine dehydrogenase/oxidase: CC77DRAFT_1065456, CC77DRAFT_946656.
  Urate <=> 5-Hydroxyisourate. Urate + Oxygen + H2O <=> 5-Hydroxyisourate + Hydrogen peroxide (R02106, EC 1.7.3.3). Catalysed by urate oxidase: CC77DRAFT_1017270.
  5-Hydroxyisourate <=> 5-Hydroxy-2-oxo-4-ureido-2,5-dihydro-1H-imidazole-5-carboxylate. 5-Hydroxyisourate + H2O <=> 5-Hydroxy-2-oxo-4-ureido-2,5-dihydro-1H-imidazole-5-carboxylate (R06601, EC 3.5.2.17). Catalysed by 5-hydroxyisourate hydrolase: CC77DRAFT_1016234.
  (S)-Allantoin <=> Allantoate. (S)-Allantoin + H2O <=> Allantoate (R02425, EC 3.5.2.5). Catalysed by allantoinase: CC77DRAFT_1032491.
  Allantoate <=> (S)-Ureidoglycolate + Urea. Allantoate + H2O <=> (S)-Ureidoglycolate + Urea (R02422, EC 3.5.3.4). Catalysed by allantoicase: CC77DRAFT_1023945.
  Urea <=> Cyanamide. Urea <=> Cyanamide + H2O (R00778, EC 4.2.1.69). Catalysed by cyanamide hydratase: CC77DRAFT_962462.
  Urea <=> HCO3- + Ammonia. Urea + 2 H2O <=> HCO3- + 2 Ammonia (R13420, EC 3.5.1.5). Catalysed by urease: CC77DRAFT_408401.
  Ammonia <=> L-Glutamine. ATP + L-Glutamate + Ammonia <=> ADP + Orthophosphate + L-Glutamine (R00253, EC 6.3.1.2). Catalysed by glutamine synthetase: CC77DRAFT_1021711, CC77DRAFT_926595.
  1,3,7-Trimethyluric acid <=> 3,6,8-Trimethylallantoin. 1,3,7-Trimethyluric acid + Oxygen + 2 H2O <=> 3,6,8-Trimethylallantoin + CO2 + Hydrogen peroxide (R07981, EC 1.7.3.3). Catalysed by urate oxidase: CC77DRAFT_1017270.
  Acrylic acid <=> Acrylamide. Acrylic acid + Ammonia <=> Acrylamide + H2O (R05551, EC 3.5.1.4). Catalysed by amidase: CC77DRAFT_1021111, CC77DRAFT_1021658, CC77DRAFT_1024315, CC77DRAFT_1055678, CC77DRAFT_1074049, CC77DRAFT_1085104, CC77DRAFT_1097517, CC77DRAFT_1099551, CC77DRAFT_429294, CC77DRAFT_49985, CC77DRAFT_574345, CC77DRAFT_729740, CC77DRAFT_871709, CC77DRAFT_925570, CC77DRAFT_927574, CC77DRAFT_935225, CC77DRAFT_940092.
  Sulfate <=> Adenylyl sulfate. ADP + Sulfate <=> Orthophosphate + Adenylyl sulfate (R00530, EC 2.7.7.5). Catalysed by sulfate adenylyltransferase (ADP) / ATP adenylyltransferase: CC77DRAFT_1026993.
  3'-Phosphoadenylyl sulfate <=> Adenylyl sulfate. 3'-Phosphoadenylyl sulfate + H2O <=> Adenylyl sulfate + Orthophosphate (R00508, EC 3.1.3.7). Catalysed by 3'(2'), 5'-bisphosphate nucleotidase: CC77DRAFT_1024668, CC77DRAFT_675919.
  Sulfite <=> Sulfate. Sulfite + Oxygen + H2O <=> Sulfate + Hydrogen peroxide (R00533, EC 1.8.3.1). Catalysed by sulfite oxidase: CC77DRAFT_1029701, CC77DRAFT_1067622.
  O-Succinyl-L-homoserine + Hydrogen sulfide <=> L-Homocysteine + Succinate (R01288, EC 2.5.1.48). Catalysed by cystathionine gamma-synthase: CC77DRAFT_1064519, CC77DRAFT_981232.
  Hydrogen sulfide <=> S-Sulfanylglutathione. Hydrogen sulfide + Glutathione + Quinone <=> S-Sulfanylglutathione + Hydroquinone (R11929, EC 1.8.5.8). Catalysed by eukaryotic sulfide quinone oxidoreductase: CC77DRAFT_1099663, CC77DRAFT_951339.
  Methanol <=> Formaldehyde. Methanol + Oxygen <=> Formaldehyde + Hydrogen peroxide (R00608, EC 1.1.3.13). Catalysed by alcohol oxidase: CC77DRAFT_928434, CC77DRAFT_947839.
  Thiosulfate <=> Sulfite. Thiosulfate + Cyanide ion <=> Sulfite + Thiocyanate (R01931, EC 2.8.1.1). Catalysed by thiosulfate/3-mercaptopyruvate sulfurtransferase: CC77DRAFT_1015694.
  D-Glucose 1-phosphate <=> UDP-glucose. UTP + D-Glucose 1-phosphate <=> Diphosphate + UDP-glucose (R00289, EC 2.7.7.9). Catalysed by UTP--glucose-1-phosphate uridylyltransferase: CC77DRAFT_1042473.
  UDP-glucose <=> UDP-glucuronate. UDP-glucose + H2O + 2 NAD+ <=> UDP-glucuronate + 2 NADH + 2 H+ (R00286, EC 1.1.1.22). Catalysed by UDPglucose 6-dehydrogenase: CC77DRAFT_1038434, CC77DRAFT_1044467, CC77DRAFT_982762.
  O-Phospho-L-serine <=> L-Serine. O-Phospho-L-serine + H2O <=> L-Serine + Orthophosphate (R00582, EC 3.1.3.3). Catalysed by phosphoserine phosphatase: CC77DRAFT_680029.
  Ethanol <=> Acetaldehyde. Ethanol + NADP+ <=> Acetaldehyde + NADPH + H+ (R00746, EC 1.1.1.2). Catalysed by alcohol dehydrogenase (NADP+): CC77DRAFT_1018892, CC77DRAFT_1056221, CC77DRAFT_404246, CC77DRAFT_407888, CC77DRAFT_926401.
  Ethanol <=> Acetaldehyde. Ethanol + NAD+ <=> Acetaldehyde + NADH + H+ (R00754, EC 1.1.1.1). Catalysed by S-(hydroxymethyl)glutathione dehydrogenase / alcohol dehydrogenase: CC77DRAFT_1023456; alcohol dehydrogenase, propanol-preferring: CC77DRAFT_1004828, CC77DRAFT_1015359, CC77DRAFT_1049514, CC77DRAFT_1056166, CC77DRAFT_1061011, CC77DRAFT_121834, CC77DRAFT_936871.
  D-Fructose <=> D-Fructose 1-phosphate. ATP + D-Fructose <=> ADP + D-Fructose 1-phosphate (R00866, EC 2.7.1.3). Catalysed by ketohexokinase: CC77DRAFT_977803.
  D-Fructose 1-phosphate <=> Glycerone phosphate. D-Fructose 1-phosphate <=> Glycerone phosphate + D-Glyceraldehyde (R02568, EC 4.1.2.13). Catalysed by fructose-bisphosphate aldolase, class II: CC77DRAFT_1017137, CC77DRAFT_436050, CC77DRAFT_563310.
  alpha-D-Glucose <=> beta-D-Glucose (R01602, EC 5.1.3.3). Catalysed by aldose 1-epimerase: CC77DRAFT_1028303, CC77DRAFT_1034351, CC77DRAFT_935362.
  D-Glucono-1,5-lactone <=> D-Gluconic acid. D-Glucono-1,5-lactone + H2O <=> D-Gluconic acid (R01519, EC 3.1.1.17). Catalysed by gluconolactonase: CC77DRAFT_1021942, CC77DRAFT_948992.
  beta-D-Glucose <=> beta-D-Glucose 6-phosphate. ATP + beta-D-Glucose <=> ADP + beta-D-Glucose 6-phosphate (R01600, EC 2.7.1.1). Catalysed by hexokinase: CC77DRAFT_1016116, CC77DRAFT_648740, CC77DRAFT_931421, CC77DRAFT_955437.
  alpha-D-Glucose <=> alpha-D-Glucose 6-phosphate. ATP + alpha-D-Glucose <=> ADP + alpha-D-Glucose 6-phosphate (R01786, EC 2.7.1.1). Catalysed by hexokinase: CC77DRAFT_1016116, CC77DRAFT_648740, CC77DRAFT_931421, CC77DRAFT_955437.
  D-Glucose 1-phosphate <=> alpha-D-Glucose 6-phosphate (R00959, EC 5.4.2.2). Catalysed by phosphoglucomutase: CC77DRAFT_1034248, CC77DRAFT_943642.
  myo-Inositol <=> 2,4,6/3,5-Pentahydroxycyclohexanone. myo-Inositol + NAD+ <=> 2,4,6/3,5-Pentahydroxycyclohexanone + NADH + H+ (R01183, EC 1.1.1.18). Catalysed by myo-inositol 2-dehydrogenase / D-chiro-inositol 1-dehydrogenase: CC77DRAFT_1024941.
  Benzoyl phosphate <=> Benzoate. Benzoyl phosphate + H2O <=> Benzoate + Orthophosphate (R01421, EC 3.6.1.7). Catalysed by acylphosphatase: CC77DRAFT_1035394.
  Pyridoxine <=> Pyridoxal. Pyridoxine + NADP+ <=> Pyridoxal + NADPH + H+ (R01708, EC 1.1.1.65). Catalysed by pyridoxine 4-dehydrogenase: CC77DRAFT_1018968, CC77DRAFT_1070693, CC77DRAFT_938322.
  Pyridoxamine <=> Pyridoxal. Pyridoxamine + H2O + Oxygen <=> Pyridoxal + Ammonia + Hydrogen peroxide (R01710, EC 1.4.3.5). Catalysed by pyridoxamine 5'-phosphate oxidase: CC77DRAFT_1025934, CC77DRAFT_1061558.
  Pyridoxine <=> Pyridoxal. Pyridoxine + Oxygen <=> Pyridoxal + Hydrogen peroxide (R01711, EC 1.4.3.5). Catalysed by pyridoxamine 5'-phosphate oxidase: CC77DRAFT_1025934, CC77DRAFT_1061558.
  L-Homoserine <=> O-Phospho-L-homoserine. ATP + L-Homoserine <=> ADP + O-Phospho-L-homoserine (R01771, EC 2.7.1.39). Catalysed by homoserine kinase: CC77DRAFT_273060.
  O-Phospho-L-homoserine <=> L-Threonine. O-Phospho-L-homoserine + H2O <=> L-Threonine + Orthophosphate (R01466, EC 4.2.3.1). Catalysed by threonine synthase: CC77DRAFT_985999.
  L-Threonine <=> Glycine. L-Threonine <=> Glycine + Acetaldehyde (R00751, EC 4.1.2.48). Catalysed by threonine aldolase: CC77DRAFT_1080602.
  L-Homoserine <=> L-Aspartate 4-semialdehyde. L-Homoserine + NAD+ <=> L-Aspartate 4-semialdehyde + NADH + H+ (R01773, EC 1.1.1.3). Catalysed by homoserine dehydrogenase: CC77DRAFT_1091826.
  L-Homoserine <=> L-Aspartate 4-semialdehyde. L-Homoserine + NADP+ <=> L-Aspartate 4-semialdehyde + NADPH + H+ (R01775, EC 1.1.1.3). Catalysed by homoserine dehydrogenase: CC77DRAFT_1091826.
  L-Homoserine <=> O-Succinyl-L-homoserine. Succinyl-CoA + L-Homoserine <=> CoA + O-Succinyl-L-homoserine (R01777, EC 2.3.1.46). Catalysed by homoserine O-acetyltransferase/O-succinyltransferase: CC77DRAFT_1056167.
  Pectin <=> Pectate. Pectin + n H2O <=> n Methanol + Pectate (R02362, EC 3.1.1.11). Catalysed by pectinesterase: CC77DRAFT_1006107, CC77DRAFT_1025602.
  Pectate <=> Digalacturonate. Pectate + H2O <=> Digalacturonate + Pectate (R02360, EC 3.2.1.15). Catalysed by polygalacturonase: CC77DRAFT_1081377, CC77DRAFT_1082229, CC77DRAFT_541054, CC77DRAFT_929899.
  Digalacturonate <=> D-Galacturonate. Digalacturonate + H2O <=> 2 D-Galacturonate (R07413, EC 3.2.1.67). Catalysed by galacturan 1,4-alpha-galacturonidase: CC77DRAFT_1017536, CC77DRAFT_1042685, CC77DRAFT_975702.
  Pectate <=> 4-(4-Deoxy-alpha-D-gluc-4-enuronosyl)-D-galacturonate. Pectate <=> 4-(4-Deoxy-alpha-D-gluc-4-enuronosyl)-D-galacturonate + Pectate (R02361, EC 4.2.2.2). Catalysed by pectate lyase: CC77DRAFT_1022368, CC77DRAFT_1031357, CC77DRAFT_1035863, CC77DRAFT_1067134, CC77DRAFT_576782; pectate lyase: CC77DRAFT_1004895, CC77DRAFT_1043109, CC77DRAFT_1048882, CC77DRAFT_1063825, CC77DRAFT_1070027, CC77DRAFT_944700.
  (S)-Lactate <=> Pyruvate. (S)-Lactate + NAD+ <=> Pyruvate + NADH + H+ (R00703, EC 1.1.1.27). Catalysed by L-lactate dehydrogenase: CC77DRAFT_286654, CC77DRAFT_844199.
  L-Rhamnofuranose <=> L-Rhamnono-1,4-lactone. L-Rhamnofuranose + NAD+ <=> L-Rhamnono-1,4-lactone + NADH + H+ (R03942, EC 1.1.1.173). Catalysed by L-rhamnose 1-dehydrogenase: CC77DRAFT_1054497.
  L-Rhamnono-1,4-lactone <=> L-Rhamnonate. L-Rhamnono-1,4-lactone + H2O <=> L-Rhamnonate (R03772, EC 3.1.1.65). Catalysed by L-rhamnono-1,4-lactonase: CC77DRAFT_488468.
  L-Rhamnonate <=> 2-Dehydro-3-deoxy-L-rhamnonate. L-Rhamnonate <=> 2-Dehydro-3-deoxy-L-rhamnonate + H2O (R03774, EC 4.2.1.90). Catalysed by L-rhamnonate dehydratase: CC77DRAFT_1099197.
  2-Dehydro-3-deoxy-L-rhamnonate <=> (S)-Lactaldehyde. 2-Dehydro-3-deoxy-L-rhamnonate <=> (S)-Lactaldehyde + Pyruvate (R02261, EC 4.1.2.53). Catalysed by 2-keto-3-deoxy-L-rhamnonate aldolase: CC77DRAFT_1048685.
  3-Hydroxyphenylacetate <=> Homogentisate. 3-Hydroxyphenylacetate + Oxygen + NADPH + H+ <=> Homogentisate + NADP+ + H2O (R02517, EC 1.14.13.63). Catalysed by 3-hydroxyphenylacetate 6-hydroxylase: CC77DRAFT_1022627.
  epsilon-Caprolactone <=> 6-Hydroxyhexanoic acid. epsilon-Caprolactone + H2O <=> 6-Hydroxyhexanoic acid (R03751, EC 3.1.1.17). Catalysed by gluconolactonase: CC77DRAFT_1021942, CC77DRAFT_948992.
  6-Hydroxyhexanoic acid <=> Adipate semialdehyde. 6-Hydroxyhexanoic acid + NADP+ <=> Adipate semialdehyde + NADPH + H+ (R05231, EC 1.1.1.2). Catalysed by alcohol dehydrogenase (NADP+): CC77DRAFT_1018892, CC77DRAFT_1056221, CC77DRAFT_404246, CC77DRAFT_407888, CC77DRAFT_926401.
  D-Allose 6-phosphate <=> D-Allulose 6-phosphate (R09030, EC 5.3.1.6). Catalysed by ribose 5-phosphate isomerase B: CC77DRAFT_928372.
  3-Hydroxy-3-(4-methylpent-3-en-1-yl)glutaryl-CoA <=> 7-Methyl-3-oxo-6-octenoyl-CoA. 3-Hydroxy-3-(4-methylpent-3-en-1-yl)glutaryl-CoA <=> 7-Methyl-3-oxo-6-octenoyl-CoA + Acetate (R08090, EC 4.1.3.4). Catalysed by hydroxymethylglutaryl-CoA lyase: CC77DRAFT_445357.
  O-Phospho-L-serine <=> 3-Phosphonooxypyruvate. O-Phospho-L-serine + 2-Oxoglutarate <=> 3-Phosphonooxypyruvate + L-Glutamate (R04173, EC 2.6.1.52). Catalysed by phosphoserine aminotransferase: CC77DRAFT_1033394.
  Parathion <=> Paraoxon. Parathion + [Reduced NADPH---hemoprotein reductase] + Oxygen <=> Paraoxon + [Oxidized NADPH---hemoprotein reductase] + Sulfur + H2O (R05259, EC 1.14.14.1). Catalysed by cytochrome P450 / NADPH-cytochrome P450 reductase: CC77DRAFT_1020959, CC77DRAFT_1067991.
  Chloroacetaldehyde <=> Chloroacetic acid. Chloroacetaldehyde + NAD+ + H2O <=> Chloroacetic acid + NADH + H+ (R05286, EC 1.2.1.3). Catalysed by aldehyde dehydrogenase (NAD+): CC77DRAFT_1019268, CC77DRAFT_1057494, CC77DRAFT_1069422, CC77DRAFT_962176, CC77DRAFT_969684, CC77DRAFT_976923.
  trans-3-Chloro-2-propene-1-ol <=> trans-3-Chloroallyl aldehyde. trans-3-Chloro-2-propene-1-ol + NAD+ <=> trans-3-Chloroallyl aldehyde + NADH + H+ (R05233, EC 1.1.1.1). Catalysed by S-(hydroxymethyl)glutathione dehydrogenase / alcohol dehydrogenase: CC77DRAFT_1023456; alcohol dehydrogenase, propanol-preferring: CC77DRAFT_1004828, CC77DRAFT_1015359, CC77DRAFT_1049514, CC77DRAFT_1056166, CC77DRAFT_1061011, CC77DRAFT_121834, CC77DRAFT_936871.
  trans-3-Chloroallyl aldehyde <=> trans-3-Chloroacrylic acid. trans-3-Chloroallyl aldehyde + H2O <=> trans-3-Chloroacrylic acid + 2 H+ (R05237, EC 1.2.1.3). Catalysed by aldehyde dehydrogenase (NAD+): CC77DRAFT_1019268, CC77DRAFT_1057494, CC77DRAFT_1069422, CC77DRAFT_962176, CC77DRAFT_969684, CC77DRAFT_976923.
  cis-3-Chloro-2-propene-1-ol <=> cis-3-Chloroallyl aldehyde. cis-3-Chloro-2-propene-1-ol + NAD+ <=> cis-3-Chloroallyl aldehyde + NADH + H+ (R05234, EC 1.1.1.1). Catalysed by S-(hydroxymethyl)glutathione dehydrogenase / alcohol dehydrogenase: CC77DRAFT_1023456; alcohol dehydrogenase, propanol-preferring: CC77DRAFT_1004828, CC77DRAFT_1015359, CC77DRAFT_1049514, CC77DRAFT_1056166, CC77DRAFT_1061011, CC77DRAFT_121834, CC77DRAFT_936871.
  cis-3-Chloroallyl aldehyde <=> cis-3-Chloroacrylic acid. cis-3-Chloroallyl aldehyde + H2O <=> cis-3-Chloroacrylic acid + 2 H+ (R05238, EC 1.2.1.3). Catalysed by aldehyde dehydrogenase (NAD+): CC77DRAFT_1019268, CC77DRAFT_1057494, CC77DRAFT_1069422, CC77DRAFT_962176, CC77DRAFT_969684, CC77DRAFT_976923.
  1-Hydroxymethylnaphthalene <=> 1-Naphthaldehyde. 1-Hydroxymethylnaphthalene + NAD+ <=> 1-Naphthaldehyde + NADH + H+ (R06917, EC 1.1.1.1). Catalysed by S-(hydroxymethyl)glutathione dehydrogenase / alcohol dehydrogenase: CC77DRAFT_1023456; alcohol dehydrogenase, propanol-preferring: CC77DRAFT_1004828, CC77DRAFT_1015359, CC77DRAFT_1049514, CC77DRAFT_1056166, CC77DRAFT_1061011, CC77DRAFT_121834, CC77DRAFT_936871.
  (2-Naphthyl)methanol <=> 2-Naphthaldehyde. (2-Naphthyl)methanol + NAD+ <=> 2-Naphthaldehyde + NADH + H+ (R06927, EC 1.1.1.1). Catalysed by S-(hydroxymethyl)glutathione dehydrogenase / alcohol dehydrogenase: CC77DRAFT_1023456; alcohol dehydrogenase, propanol-preferring: CC77DRAFT_1004828, CC77DRAFT_1015359, CC77DRAFT_1049514, CC77DRAFT_1056166, CC77DRAFT_1061011, CC77DRAFT_121834, CC77DRAFT_936871.
  2-Phenylacetamide <=> Phenylacetic acid. 2-Phenylacetamide + H2O <=> Phenylacetic acid + Ammonia (R02540, EC 3.5.1.4). Catalysed by amidase: CC77DRAFT_1021111, CC77DRAFT_1021658, CC77DRAFT_1024315, CC77DRAFT_1055678, CC77DRAFT_1074049, CC77DRAFT_1085104, CC77DRAFT_1097517, CC77DRAFT_1099551, CC77DRAFT_429294, CC77DRAFT_49985, CC77DRAFT_574345, CC77DRAFT_729740, CC77DRAFT_871709, CC77DRAFT_925570, CC77DRAFT_927574, CC77DRAFT_935225, CC77DRAFT_940092.
  Phenylacetonitrile <=> Phenylacetic acid. Phenylacetonitrile + 2 H2O <=> Phenylacetic acid + Ammonia (R07855, EC 3.5.5.1). Catalysed by nitrilase: CC77DRAFT_1002285, CC77DRAFT_1029262, CC77DRAFT_1080369, CC77DRAFT_201495, CC77DRAFT_82838.
  Benzonitrile <=> Benzoate. Benzonitrile + 2 H2O <=> Benzoate + Ammonia (R05591, EC 3.5.5.1). Catalysed by nitrilase: CC77DRAFT_1002285, CC77DRAFT_1029262, CC77DRAFT_1080369, CC77DRAFT_201495, CC77DRAFT_82838.
  Benzamide <=> Benzoate. Benzamide + H2O <=> Benzoate + Ammonia (R05590, EC 3.5.1.4). Catalysed by amidase: CC77DRAFT_1021111, CC77DRAFT_1021658, CC77DRAFT_1024315, CC77DRAFT_1055678, CC77DRAFT_1074049, CC77DRAFT_1085104, CC77DRAFT_1097517, CC77DRAFT_1099551, CC77DRAFT_429294, CC77DRAFT_49985, CC77DRAFT_574345, CC77DRAFT_729740, CC77DRAFT_871709, CC77DRAFT_925570, CC77DRAFT_927574, CC77DRAFT_935225, CC77DRAFT_940092.
  1D-chiro-Inositol <=> 1-Keto-D-chiro-inositol. 1D-chiro-Inositol + NAD+ <=> 1-Keto-D-chiro-inositol + NADH + H+ (R09951, EC 1.1.1.369). Catalysed by myo-inositol 2-dehydrogenase / D-chiro-inositol 1-dehydrogenase: CC77DRAFT_1024941.
  L-Rhamnose <=> L-Rhamnono-1,4-lactone. L-Rhamnose + NADP+ <=> L-Rhamnono-1,4-lactone + NADPH + H+ (R10788, EC 1.1.1.377, 1.1.1.378). Catalysed by L-rhamnose 1-dehydrogenase: CC77DRAFT_1054497.
  L-Rhamnose <=> L-Rhamnono-1,4-lactone. L-Rhamnose + NAD+ <=> L-Rhamnono-1,4-lactone + NADH + H+ (R10995, EC 1.1.1.378). Catalysed by L-rhamnose 1-dehydrogenase: CC77DRAFT_1054497.
  Guanidine <=> Carboxyguanidine. ATP + Guanidine + HCO3- <=> ADP + Orthophosphate + Carboxyguanidine (R13626, EC 6.3.4.26). Catalysed by urea/guanidine carboxylase: CC77DRAFT_1015492.

## Other genes on the map
  CC77DRAFT_1018360: CoA-transferase family III [K01796; EC 5.1.99.4]

The pathway described above: Microbial metabolism in diverse environments - Alternaria alternata
KEGG pathway aalt01120

## Modules complete in this genome
  Formaldehyde assimilation, xylulose monophosphate pathway (M00344)
  Pentose phosphate pathway (Pentose phosphate cycle) (M00004)
  Pentose phosphate pathway, oxidative phase, glucose-6P => ribulose-5P (M00006)
  Pentose phosphate pathway, non-oxidative phase, fructose-6P => ribose-5P (M00007)
  Assimilatory sulfate reduction, sulfate => H2S (M00176)
  Galacturonate degradation, fungi, galacturonate => glycerol (M00630)
  Assimilatory nitrate reduction, nitrate => ammonia (M00531)
